Organism: Mus musculus
Category: Metabolic
Propagated by homology from PW037458

Summary:
A triglyceride (TG, triacylglycerol, TAG, or triacylglyceride) is an ester derived from glycerol and three fatty acids. Triglycerides are the main constituents of body fat in humans and other animals, as well as vegetable fat. They are also present in the blood to enable the bidirectional transference of adipose fat and blood glucose from the liver, and are a major component of human skin oils (Wikipedia). De novo biosynthesis of triglycerides is also known as the phosphatidic acid pathway, and it is mainly associated with the liver and adipose tissue. All membrane-localized enzymes are coloured dark green in the image. First, dihydroxyacetone phosphate (or glycerone phosphate) from glycolysis is used by the cytosolic enzyme glycerol-3-phosphate dehydrogenase [NAD(+)] to synthesize sn-glycerol 3-phosphate. Second, the mitochondrial outer membrane enzyme glycerol-3-phosphate acyltransferase esterifies an acyl-group to the sn-1 position of sn-glycerol 3-phosphate to form 1-acyl-sn-glycerol 3-phosphate (lysophosphatidic acid or LPA). The next three steps are localized to the endoplasmic reticulum membrane. The enzyme 1-acyl-sn-glycerol-3-phosphate acyltransferase converts LPA into phosphatidic acid (1,2-diacyl-sn-glycerol 3-phosphate) by esterifying an acyl-group to the sn-2 position of the glycerol backbone. Next, magnesium-dependent phosphatidate phosphatase catalyzes the conversion of phosphatidic acid into diacylglycerol. Last, the enzyme diacylglycerol O-acyltransferase synthesizes triacylglycerol from diacylglycerol and a fatty acyl-CoA.

Proteins:
Diacylglycerol O-acyltransferase 1 (Dgat1, Q9Z2A7); Glycerol-3-phosphate acyltransferase 1, mitochondrial (Gpam, Q61586); Phosphatidate phosphatase LPIN1 (Lpin1, Q91ZP3); 1-acyl-sn-glycerol-3-phosphate acyltransferase beta (Agpat2, Q8K3K7); Glycerol-3-phosphate dehydrogenase [NAD(+)], cytoplasmic (Gpd1, P13707)

Metabolites:
Coenzyme A; DG(22:0/i-14:0/0:0); Dihydroxyacetone phosphate; Docosanoyl-CoA; Glycerol 3-phosphate; Hydrogen Ion; Isotetradecanoyl-CoA; LPA(22:0/0:0); NAD; NADH; PA(22:0/i-14:0); Phosphate; TG(22:0/i-14:0/i-14:0); Water

Steps:
1. NADH + Dihydroxyacetone phosphate + Hydrogen Ion => NAD + Glycerol 3-phosphate; catalysed by Glycerol-3-phosphate dehydrogenase [NAD(+)], cytoplasmic (Gpd1)
2. Docosanoyl-CoA + Glycerol 3-phosphate => Coenzyme A + LPA(22:0/0:0); catalysed by Glycerol-3-phosphate acyltransferase 1, mitochondrial (Gpam)
3. Transport: LPA(22:0/0:0) [Mitochondrial Outer Membrane] => LPA(22:0/0:0) [Endoplasmic Reticulum Membrane]
4. Isotetradecanoyl-CoA + LPA(22:0/0:0) => Coenzyme A + PA(22:0/i-14:0); catalysed by 1-acyl-sn-glycerol-3-phosphate acyltransferase beta (Agpat2)
5. Water + PA(22:0/i-14:0) => DG(22:0/i-14:0/0:0) + Phosphate; catalysed by Phosphatidate phosphatase LPIN1 (Lpin1)
6. DG(22:0/i-14:0/0:0) + Isotetradecanoyl-CoA => Coenzyme A + TG(22:0/i-14:0/i-14:0); catalysed by Diacylglycerol O-acyltransferase 1 (Dgat1)

Linked pathways:
Glycolysis via Dihydroxyacetone phosphate

References:
PMID 8944226

Pathway: De Novo Triacylglycerol Biosynthesis TG(22:0/i-14:0/i-14:0) (SMP0102699, PW103739)